# Metabolic pathways - Nocardia wallacei (part 1 of 9)
KEGG pathway nwl01100
Organism: Nocardia wallacei (Prokaryotes > Bacteria > Actinomycetota > Nocardia)
Genes are placed on KEGG's reference pathway by orthology. The organism may not use every step.
Class: Pathway map

## Fatty acid biosynthesis, elongation (module M00083, complete in this genome)
Step 1: Acetyl-[acyl-carrier protein] + Malonyl-[acyl-carrier protein] <=> Acetoacetyl-[acp]. Acetyl-[acyl-carrier protein] + Malonyl-[acyl-carrier protein] <=> Acetoacetyl-[acp] + CO2 + Acyl-carrier protein (R04355, EC 2.3.1.179, 2.3.1.-). Catalysed by 3-oxoacyl-[acyl-carrier-protein] synthase II: fabF_1 (NWFMUON74_37080), fabF-1 (NWFMUON74_37090), NWFMUON74_37100, NWFMUON74_37160, NWFMUON74_37170, fabF_3 (NWFMUON74_46620); fatty acid synthase, bacteria type: NWFMUON74_56920.
Step 2: Acetoacetyl-[acp] <=> (3R)-3-Hydroxybutanoyl-[acyl-carrier protein]. (3R)-3-Hydroxybutanoyl-[acyl-carrier protein] + NADP+ <=> Acetoacetyl-[acp] + NADPH + H+ (R04533, EC 1.1.1.100, 2.3.1.-). Catalysed by 3-oxoacyl-[acyl-carrier protein] reductase: NWFMUON74_24190, NWFMUON74_25020, NWFMUON74_28100, NWFMUON74_28520, NWFMUON74_29550, fabG2_1 (NWFMUON74_31390), fabG_4 (NWFMUON74_34620), fabG_5 (NWFMUON74_35550), NWFMUON74_36760, NWFMUON74_39030, NWFMUON74_43210, fabG_9 (NWFMUON74_68660), fabG_10 (NWFMUON74_69170), NWFMUON74_70890; fatty acid synthase, bacteria type: NWFMUON74_56920.
Step 3: (3R)-3-Hydroxybutanoyl-[acyl-carrier protein] <=> But-2-enoyl-[acyl-carrier protein]. (3R)-3-Hydroxybutanoyl-[acyl-carrier protein] <=> But-2-enoyl-[acyl-carrier protein] + H2O (R04428, EC 4.2.1.59, 2.3.1.-). Catalysed by 3-hydroxyacyl-[acyl-carrier-protein] dehydratase: NWFMUON74_36740, fabZ (NWFMUON74_36750); fatty acid synthase, bacteria type: NWFMUON74_56920.
Step 4: But-2-enoyl-[acyl-carrier protein] <=> Butyryl-[acp]. Butyryl-[acp] + NAD+ <=> But-2-enoyl-[acyl-carrier protein] + NADH + H+ (R04429, EC 2.3.1.-). Catalysed by fatty acid synthase, bacteria type: NWFMUON74_56920.
Step 5: Butyryl-[acp] + Malonyl-[acyl-carrier protein] <=> 3-Oxohexanoyl-[acp]. Butyryl-[acp] + Malonyl-[acyl-carrier protein] <=> 3-Oxohexanoyl-[acp] + CO2 + Acyl-carrier protein (R04952, EC 2.3.1.179, 2.3.1.-). Catalysed by 3-oxoacyl-[acyl-carrier-protein] synthase II: fabF_1, fabF-1, NWFMUON74_37100, NWFMUON74_37160, NWFMUON74_37170, fabF_3; fatty acid synthase, bacteria type: NWFMUON74_56920.
Step 6: 3-Oxohexanoyl-[acp] <=> (3R)-3-Hydroxyhexanoyl-[acyl-carrier protein]. (3R)-3-Hydroxyhexanoyl-[acyl-carrier protein] + NADP+ <=> 3-Oxohexanoyl-[acp] + NADPH + H+ (R04953, EC 1.1.1.100, 2.3.1.-). Catalysed by 3-oxoacyl-[acyl-carrier protein] reductase: NWFMUON74_24190, NWFMUON74_25020, NWFMUON74_28100, NWFMUON74_28520, NWFMUON74_29550, fabG2_1, fabG_4, fabG_5, NWFMUON74_36760, NWFMUON74_39030, NWFMUON74_43210, fabG_9, fabG_10, NWFMUON74_70890; fatty acid synthase, bacteria type: NWFMUON74_56920.
Step 7: (3R)-3-Hydroxyhexanoyl-[acyl-carrier protein] <=> trans-Hex-2-enoyl-[acp]. (3R)-3-Hydroxyhexanoyl-[acyl-carrier protein] <=> trans-Hex-2-enoyl-[acp] + H2O (R04954, EC 4.2.1.59, 2.3.1.-). Catalysed by 3-hydroxyacyl-[acyl-carrier-protein] dehydratase: NWFMUON74_36740, fabZ; fatty acid synthase, bacteria type: NWFMUON74_56920.
Step 8: trans-Hex-2-enoyl-[acp] <=> Hexanoyl-[acp]. Hexanoyl-[acp] + NAD+ <=> trans-Hex-2-enoyl-[acp] + NADH + H+ (R04955, EC 2.3.1.-). Catalysed by fatty acid synthase, bacteria type: NWFMUON74_56920.
Step 9: Hexanoyl-[acp] + Malonyl-[acyl-carrier protein] <=> 3-Oxooctanoyl-[acp]. Hexanoyl-[acp] + Malonyl-[acyl-carrier protein] <=> 3-Oxooctanoyl-[acp] + CO2 + Acyl-carrier protein (R04957, EC 2.3.1.179, 2.3.1.-). Catalysed by 3-oxoacyl-[acyl-carrier-protein] synthase II: fabF_1, fabF-1, NWFMUON74_37100, NWFMUON74_37160, NWFMUON74_37170, fabF_3; fatty acid synthase, bacteria type: NWFMUON74_56920.
Step 10: 3-Oxooctanoyl-[acp] <=> (3R)-3-Hydroxyoctanoyl-[acyl-carrier protein]. (3R)-3-Hydroxyoctanoyl-[acyl-carrier protein] + NADP+ <=> 3-Oxooctanoyl-[acp] + NADPH + H+ (R04536, EC 1.1.1.100, 2.3.1.-). Catalysed by 3-oxoacyl-[acyl-carrier protein] reductase: NWFMUON74_24190, NWFMUON74_25020, NWFMUON74_28100, NWFMUON74_28520, NWFMUON74_29550, fabG2_1, fabG_4, fabG_5, NWFMUON74_36760, NWFMUON74_39030, NWFMUON74_43210, fabG_9, fabG_10, NWFMUON74_70890; fatty acid synthase, bacteria type: NWFMUON74_56920.
Step 11: (3R)-3-Hydroxyoctanoyl-[acyl-carrier protein] <=> trans-Oct-2-enoyl-[acp]. (3R)-3-Hydroxyoctanoyl-[acyl-carrier protein] <=> trans-Oct-2-enoyl-[acp] + H2O (R04537, EC 4.2.1.59, 2.3.1.-). Catalysed by 3-hydroxyacyl-[acyl-carrier-protein] dehydratase: NWFMUON74_36740, fabZ; fatty acid synthase, bacteria type: NWFMUON74_56920.
Step 12: trans-Oct-2-enoyl-[acp] <=> Octanoyl-[acp]. Octanoyl-[acp] + NAD+ <=> trans-Oct-2-enoyl-[acp] + NADH + H+ (R04958, EC 2.3.1.-). Catalysed by fatty acid synthase, bacteria type: NWFMUON74_56920.
Step 13: Octanoyl-[acp] + Malonyl-[acyl-carrier protein] <=> 3-Oxodecanoyl-[acp]. Octanoyl-[acp] + Malonyl-[acyl-carrier protein] <=> 3-Oxodecanoyl-[acp] + CO2 + Acyl-carrier protein (R04960, EC 2.3.1.179, 2.3.1.-). Catalysed by 3-oxoacyl-[acyl-carrier-protein] synthase II: fabF_1, fabF-1, NWFMUON74_37100, NWFMUON74_37160, NWFMUON74_37170, fabF_3; fatty acid synthase, bacteria type: NWFMUON74_56920.
Step 14: 3-Oxodecanoyl-[acp] <=> (3R)-3-Hydroxydecanoyl-[acyl-carrier protein]. (3R)-3-Hydroxydecanoyl-[acyl-carrier protein] + NADP+ <=> 3-Oxodecanoyl-[acp] + NADPH (R04534, EC 1.1.1.100, 2.3.1.-). Catalysed by 3-oxoacyl-[acyl-carrier protein] reductase: NWFMUON74_24190, NWFMUON74_25020, NWFMUON74_28100, NWFMUON74_28520, NWFMUON74_29550, fabG2_1, fabG_4, fabG_5, NWFMUON74_36760, NWFMUON74_39030, NWFMUON74_43210, fabG_9, fabG_10, NWFMUON74_70890; fatty acid synthase, bacteria type: NWFMUON74_56920.
Step 15: (3R)-3-Hydroxydecanoyl-[acyl-carrier protein] <=> trans-Dec-2-enoyl-[acp]. (3R)-3-Hydroxydecanoyl-[acyl-carrier protein] <=> trans-Dec-2-enoyl-[acp] + H2O (R04535, EC 4.2.1.59, 2.3.1.-). Catalysed by 3-hydroxyacyl-[acyl-carrier-protein] dehydratase: NWFMUON74_36740, fabZ; fatty acid synthase, bacteria type: NWFMUON74_56920.
Step 16: trans-Dec-2-enoyl-[acp] <=> Decanoyl-[acp]. Decanoyl-[acp] + NAD+ <=> trans-Dec-2-enoyl-[acp] + NADH + H+ (R04961, EC 2.3.1.-). Catalysed by fatty acid synthase, bacteria type: NWFMUON74_56920.
Step 17: Decanoyl-[acp] + Malonyl-[acyl-carrier protein] <=> 3-Oxododecanoyl-[acp]. Decanoyl-[acp] + Malonyl-[acyl-carrier protein] <=> 3-Oxododecanoyl-[acp] + CO2 + Acyl-carrier protein (R04963, EC 2.3.1.179, 2.3.1.-). Catalysed by 3-oxoacyl-[acyl-carrier-protein] synthase II: fabF_1, fabF-1, NWFMUON74_37100, NWFMUON74_37160, NWFMUON74_37170, fabF_3; fatty acid synthase, bacteria type: NWFMUON74_56920.
Step 18: 3-Oxododecanoyl-[acp] <=> (3R)-3-Hydroxydodecanoyl-[acyl-carrier protein]. (3R)-3-Hydroxydodecanoyl-[acyl-carrier protein] + NADP+ <=> 3-Oxododecanoyl-[acp] + NADPH + H+ (R04964, EC 1.1.1.100, 2.3.1.-). Catalysed by 3-oxoacyl-[acyl-carrier protein] reductase: NWFMUON74_24190, NWFMUON74_25020, NWFMUON74_28100, NWFMUON74_28520, NWFMUON74_29550, fabG2_1, fabG_4, fabG_5, NWFMUON74_36760, NWFMUON74_39030, NWFMUON74_43210, fabG_9, fabG_10, NWFMUON74_70890; fatty acid synthase, bacteria type: NWFMUON74_56920.
Step 19: (3R)-3-Hydroxydodecanoyl-[acyl-carrier protein] <=> trans-Dodec-2-enoyl-[acp]. (3R)-3-Hydroxydodecanoyl-[acyl-carrier protein] <=> trans-Dodec-2-enoyl-[acp] + H2O (R04965, EC 4.2.1.59, 2.3.1.-). Catalysed by 3-hydroxyacyl-[acyl-carrier-protein] dehydratase: NWFMUON74_36740, fabZ; fatty acid synthase, bacteria type: NWFMUON74_56920.
Step 20: trans-Dodec-2-enoyl-[acp] <=> Dodecanoyl-[acyl-carrier protein]. Dodecanoyl-[acyl-carrier protein] + NAD+ <=> trans-Dodec-2-enoyl-[acp] + NADH + H+ (R04724, EC 2.3.1.-). Catalysed by fatty acid synthase, bacteria type: NWFMUON74_56920.
Step 21: Dodecanoyl-[acyl-carrier protein] + Malonyl-[acyl-carrier protein] <=> 3-Oxotetradecanoyl-[acp]. Dodecanoyl-[acyl-carrier protein] + Malonyl-[acyl-carrier protein] <=> 3-Oxotetradecanoyl-[acp] + CO2 + Acyl-carrier protein (R04726, EC 2.3.1.179, 2.3.1.-). Catalysed by 3-oxoacyl-[acyl-carrier-protein] synthase II: fabF_1, fabF-1, NWFMUON74_37100, NWFMUON74_37160, NWFMUON74_37170, fabF_3; fatty acid synthase, bacteria type: NWFMUON74_56920.
Step 22: 3-Oxotetradecanoyl-[acp] <=> (3R)-3-Hydroxytetradecanoyl-[acyl-carrier protein]. (3R)-3-Hydroxytetradecanoyl-[acyl-carrier protein] + NADP+ <=> 3-Oxotetradecanoyl-[acp] + NADPH + H+ (R04566, EC 1.1.1.100, 2.3.1.-). Catalysed by 3-oxoacyl-[acyl-carrier protein] reductase: NWFMUON74_24190, NWFMUON74_25020, NWFMUON74_28100, NWFMUON74_28520, NWFMUON74_29550, fabG2_1, fabG_4, fabG_5, NWFMUON74_36760, NWFMUON74_39030, NWFMUON74_43210, fabG_9, fabG_10, NWFMUON74_70890; fatty acid synthase, bacteria type: NWFMUON74_56920.
Step 23: (3R)-3-Hydroxytetradecanoyl-[acyl-carrier protein] <=> trans-Tetradec-2-enoyl-[acp]. (3R)-3-Hydroxytetradecanoyl-[acyl-carrier protein] <=> trans-Tetradec-2-enoyl-[acp] + H2O (R04568, EC 4.2.1.59, 2.3.1.-). Catalysed by 3-hydroxyacyl-[acyl-carrier-protein] dehydratase: NWFMUON74_36740, fabZ; fatty acid synthase, bacteria type: NWFMUON74_56920.
Step 24: trans-Tetradec-2-enoyl-[acp] <=> Tetradecanoyl-[acp]. Tetradecanoyl-[acp] + NAD+ <=> trans-Tetradec-2-enoyl-[acp] + NADH + H+ (R04966, EC 2.3.1.-). Catalysed by fatty acid synthase, bacteria type: NWFMUON74_56920.
Step 25: Tetradecanoyl-[acp] + Malonyl-[acyl-carrier protein] <=> 3-Oxohexadecanoyl-[acp]. Tetradecanoyl-[acp] + Malonyl-[acyl-carrier protein] <=> 3-Oxohexadecanoyl-[acp] + CO2 + Acyl-carrier protein (R04968, EC 2.3.1.179, 2.3.1.-). Catalysed by 3-oxoacyl-[acyl-carrier-protein] synthase II: fabF_1, fabF-1, NWFMUON74_37100, NWFMUON74_37160, NWFMUON74_37170, fabF_3; fatty acid synthase, bacteria type: NWFMUON74_56920.
Step 26: 3-Oxohexadecanoyl-[acp] <=> (3R)-3-Hydroxypalmitoyl-[acyl-carrier protein]. (3R)-3-Hydroxypalmitoyl-[acyl-carrier protein] + NADP+ <=> 3-Oxohexadecanoyl-[acp] + NADPH + H+ (R04543, EC 1.1.1.100, 2.3.1.-). Catalysed by 3-oxoacyl-[acyl-carrier protein] reductase: NWFMUON74_24190, NWFMUON74_25020, NWFMUON74_28100, NWFMUON74_28520, NWFMUON74_29550, fabG2_1, fabG_4, fabG_5, NWFMUON74_36760, NWFMUON74_39030, NWFMUON74_43210, fabG_9, fabG_10, NWFMUON74_70890; fatty acid synthase, bacteria type: NWFMUON74_56920.
Step 27: (3R)-3-Hydroxypalmitoyl-[acyl-carrier protein] <=> trans-Hexadec-2-enoyl-[acp]. (3R)-3-Hydroxypalmitoyl-[acyl-carrier protein] <=> trans-Hexadec-2-enoyl-[acp] + H2O (R04544, EC 4.2.1.59, 2.3.1.-). Catalysed by 3-hydroxyacyl-[acyl-carrier-protein] dehydratase: NWFMUON74_36740, fabZ; fatty acid synthase, bacteria type: NWFMUON74_56920.
Step 28: trans-Hexadec-2-enoyl-[acp] <=> Hexadecanoyl-[acp]. Hexadecanoyl-[acp] + NAD+ <=> trans-Hexadec-2-enoyl-[acp] + NADH + H+ (R04969, EC 2.3.1.-). Catalysed by fatty acid synthase, bacteria type: NWFMUON74_56920.

## beta-Oxidation (module M00087, complete in this genome)
Step 1: Palmitoyl-CoA <=> trans-Hexadec-2-enoyl-CoA. Palmitoyl-CoA + FAD <=> trans-Hexadec-2-enoyl-CoA + FADH2 (R01279, EC 1.3.3.6, 1.3.8.7, 1.3.8.8). Catalysed by acyl-CoA oxidase: NWFMUON74_42470; acyl-CoA dehydrogenase: NWFMUON74_04500, NWFMUON74_15630, NWFMUON74_28090, NWFMUON74_28140, acd_1 (NWFMUON74_35400), NWFMUON74_37710, NWFMUON74_42240, NWFMUON74_43970, NWFMUON74_51040, fadE13 (NWFMUON74_67450); long-chain-acyl-CoA dehydrogenase: NWFMUON74_23450, acd_2 (NWFMUON74_42760).
Step 2: trans-Hexadec-2-enoyl-CoA <=> (S)-3-Hydroxyhexadecanoyl-CoA. (S)-3-Hydroxyhexadecanoyl-CoA <=> trans-Hexadec-2-enoyl-CoA + H2O (R04738, EC 4.2.1.17). Catalysed by enoyl-CoA hydratase: NWFMUON74_19320, NWFMUON74_25360, NWFMUON74_60010; 3-hydroxyacyl-CoA dehydrogenase / enoyl-CoA hydratase / 3-hydroxybutyryl-CoA epimerase: NWFMUON74_02710.
Step 3: (S)-3-Hydroxyhexadecanoyl-CoA <=> 3-Oxopalmitoyl-CoA. (S)-3-Hydroxyhexadecanoyl-CoA + NAD+ <=> 3-Oxopalmitoyl-CoA + NADH + H+ (R04737, EC 1.1.1.35). Catalysed by 3-hydroxyacyl-CoA dehydrogenase / enoyl-CoA hydratase / 3-hydroxybutyryl-CoA epimerase: NWFMUON74_02710.
Step 4: 3-Oxopalmitoyl-CoA <=> Tetradecanoyl-CoA + Acetyl-CoA. Tetradecanoyl-CoA + Acetyl-CoA <=> CoA + 3-Oxopalmitoyl-CoA (R03991, EC 2.3.1.16). Catalysed by acetyl-CoA acyltransferase: fadA6 (NWFMUON74_05120), NWFMUON74_05260, atoB (NWFMUON74_27940), NWFMUON74_70760, NWFMUON74_13600, NWFMUON74_28130, NWFMUON74_50860, fadA (NWFMUON74_58400), NWFMUON74_62440, NWFMUON74_70080.
Step 5: Tetradecanoyl-CoA <=> trans-Tetradec-2-enoyl-CoA. Tetradecanoyl-CoA + FAD <=> trans-Tetradec-2-enoyl-CoA + FADH2 (R03990, EC 1.3.3.6, 1.3.8.7, 1.3.8.8). Catalysed by acyl-CoA oxidase: NWFMUON74_42470; acyl-CoA dehydrogenase: NWFMUON74_04500, NWFMUON74_15630, NWFMUON74_28090, NWFMUON74_28140, acd_1, NWFMUON74_37710, NWFMUON74_42240, NWFMUON74_43970, NWFMUON74_51040, fadE13; long-chain-acyl-CoA dehydrogenase: NWFMUON74_23450, acd_2.
Step 6: trans-Tetradec-2-enoyl-CoA <=> (S)-3-Hydroxytetradecanoyl-CoA. (S)-3-Hydroxytetradecanoyl-CoA <=> trans-Tetradec-2-enoyl-CoA + H2O (R04740, EC 4.2.1.17). Catalysed by enoyl-CoA hydratase: NWFMUON74_19320, NWFMUON74_25360, NWFMUON74_60010; 3-hydroxyacyl-CoA dehydrogenase / enoyl-CoA hydratase / 3-hydroxybutyryl-CoA epimerase: NWFMUON74_02710.
Step 7: (S)-3-Hydroxytetradecanoyl-CoA <=> 3-Oxotetradecanoyl-CoA. (S)-3-Hydroxytetradecanoyl-CoA + NAD+ <=> 3-Oxotetradecanoyl-CoA + NADH (R04739, EC 1.1.1.35). Catalysed by 3-hydroxyacyl-CoA dehydrogenase / enoyl-CoA hydratase / 3-hydroxybutyryl-CoA epimerase: NWFMUON74_02710.
Step 8: 3-Oxotetradecanoyl-CoA <=> Lauroyl-CoA + Acetyl-CoA. Lauroyl-CoA + Acetyl-CoA <=> CoA + 3-Oxotetradecanoyl-CoA (R03858, EC 2.3.1.16). Catalysed by acetyl-CoA acyltransferase: fadA6, NWFMUON74_05260, atoB, NWFMUON74_70760, NWFMUON74_13600, NWFMUON74_28130, NWFMUON74_50860, fadA, NWFMUON74_62440, NWFMUON74_70080.
Step 9: Lauroyl-CoA <=> 2-trans-Dodecenoyl-CoA. Lauroyl-CoA + FAD <=> 2-trans-Dodecenoyl-CoA + FADH2 (R03857, EC 1.3.3.6, 1.3.8.7, 1.3.8.8). Catalysed by acyl-CoA oxidase: NWFMUON74_42470; acyl-CoA dehydrogenase: NWFMUON74_04500, NWFMUON74_15630, NWFMUON74_28090, NWFMUON74_28140, acd_1, NWFMUON74_37710, NWFMUON74_42240, NWFMUON74_43970, NWFMUON74_51040, fadE13; long-chain-acyl-CoA dehydrogenase: NWFMUON74_23450, acd_2.
Step 10: 2-trans-Dodecenoyl-CoA <=> (S)-3-Hydroxydodecanoyl-CoA. (S)-3-Hydroxydodecanoyl-CoA <=> 2-trans-Dodecenoyl-CoA + H2O (R04170, EC 4.2.1.17). Catalysed by enoyl-CoA hydratase: NWFMUON74_19320, NWFMUON74_25360, NWFMUON74_60010; 3-hydroxyacyl-CoA dehydrogenase / enoyl-CoA hydratase / 3-hydroxybutyryl-CoA epimerase: NWFMUON74_02710.
Step 11: (S)-3-Hydroxydodecanoyl-CoA <=> 3-Oxododecanoyl-CoA. (S)-3-Hydroxydodecanoyl-CoA + NAD+ <=> 3-Oxododecanoyl-CoA + NADH + H+ (R04741, EC 1.1.1.35). Catalysed by 3-hydroxyacyl-CoA dehydrogenase / enoyl-CoA hydratase / 3-hydroxybutyryl-CoA epimerase: NWFMUON74_02710.
Step 12: 3-Oxododecanoyl-CoA <=> Decanoyl-CoA + Acetyl-CoA. Decanoyl-CoA + Acetyl-CoA <=> CoA + 3-Oxododecanoyl-CoA (R04742, EC 2.3.1.16). Catalysed by acetyl-CoA acyltransferase: fadA6, NWFMUON74_05260, atoB, NWFMUON74_70760, NWFMUON74_13600, NWFMUON74_28130, NWFMUON74_50860, fadA, NWFMUON74_62440, NWFMUON74_70080.
Step 13: Decanoyl-CoA <=> trans-Dec-2-enoyl-CoA. Decanoyl-CoA + FAD <=> trans-Dec-2-enoyl-CoA + FADH2 (R04754, EC 1.3.3.6, 1.3.8.7, 1.3.8.8). Catalysed by acyl-CoA oxidase: NWFMUON74_42470; acyl-CoA dehydrogenase: NWFMUON74_04500, NWFMUON74_15630, NWFMUON74_28090, NWFMUON74_28140, acd_1, NWFMUON74_37710, NWFMUON74_42240, NWFMUON74_43970, NWFMUON74_51040, fadE13; long-chain-acyl-CoA dehydrogenase: NWFMUON74_23450, acd_2.
Step 14: trans-Dec-2-enoyl-CoA <=> (S)-Hydroxydecanoyl-CoA. (S)-Hydroxydecanoyl-CoA <=> trans-Dec-2-enoyl-CoA + H2O (R04744, EC 4.2.1.17). Catalysed by enoyl-CoA hydratase: NWFMUON74_19320, NWFMUON74_25360, NWFMUON74_60010; 3-hydroxyacyl-CoA dehydrogenase / enoyl-CoA hydratase / 3-hydroxybutyryl-CoA epimerase: NWFMUON74_02710.
Step 15: (S)-Hydroxydecanoyl-CoA <=> 3-Oxodecanoyl-CoA. Reaction R04743. No gene is listed for this step.
Step 16: 3-Oxodecanoyl-CoA <=> Octanoyl-CoA + Acetyl-CoA. Octanoyl-CoA + Acetyl-CoA <=> CoA + 3-Oxodecanoyl-CoA (R03778, EC 2.3.1.16). Catalysed by acetyl-CoA acyltransferase: fadA6, NWFMUON74_05260, atoB, NWFMUON74_70760, NWFMUON74_13600, NWFMUON74_28130, NWFMUON74_50860, fadA, NWFMUON74_62440, NWFMUON74_70080.
Step 17: Octanoyl-CoA <=> trans-Oct-2-enoyl-CoA. Octanoyl-CoA + FAD <=> trans-Oct-2-enoyl-CoA + FADH2 (R03777, EC 1.3.3.6, 1.3.8.7, 1.3.8.8). Catalysed by acyl-CoA oxidase: NWFMUON74_42470; acyl-CoA dehydrogenase: NWFMUON74_04500, NWFMUON74_15630, NWFMUON74_28090, NWFMUON74_28140, acd_1, NWFMUON74_37710, NWFMUON74_42240, NWFMUON74_43970, NWFMUON74_51040, fadE13; long-chain-acyl-CoA dehydrogenase: NWFMUON74_23450, acd_2.
Step 18: trans-Oct-2-enoyl-CoA <=> (S)-3-Hydroxyoctanoyl-CoA. (S)-3-Hydroxyoctanoyl-CoA <=> trans-Oct-2-enoyl-CoA + H2O (R04746, EC 4.2.1.17). Catalysed by enoyl-CoA hydratase: NWFMUON74_19320, NWFMUON74_25360, NWFMUON74_60010; 3-hydroxyacyl-CoA dehydrogenase / enoyl-CoA hydratase / 3-hydroxybutyryl-CoA epimerase: NWFMUON74_02710.
Step 19: (S)-3-Hydroxyoctanoyl-CoA <=> 3-Oxooctanoyl-CoA. (S)-3-Hydroxyoctanoyl-CoA + NAD+ <=> 3-Oxooctanoyl-CoA + NADH + H+ (R04745, EC 1.1.1.35). Catalysed by 3-hydroxyacyl-CoA dehydrogenase / enoyl-CoA hydratase / 3-hydroxybutyryl-CoA epimerase: NWFMUON74_02710.
Step 20: 3-Oxooctanoyl-CoA <=> Hexanoyl-CoA + Acetyl-CoA. Hexanoyl-CoA + Acetyl-CoA <=> CoA + 3-Oxooctanoyl-CoA (R04747, EC 2.3.1.16). Catalysed by acetyl-CoA acyltransferase: fadA6, NWFMUON74_05260, atoB, NWFMUON74_70760, NWFMUON74_13600, NWFMUON74_28130, NWFMUON74_50860, fadA, NWFMUON74_62440, NWFMUON74_70080.
Step 21: Hexanoyl-CoA <=> trans-Hex-2-enoyl-CoA. Hexanoyl-CoA + FAD <=> trans-Hex-2-enoyl-CoA + FADH2 (R04751, EC 1.3.3.6, 1.3.8.1, 1.3.8.7, 1.3.8.8). Catalysed by acyl-CoA oxidase: NWFMUON74_42470; butyryl-CoA dehydrogenase: yngJ (NWFMUON74_37200); acyl-CoA dehydrogenase: NWFMUON74_04500, NWFMUON74_15630, NWFMUON74_28090, NWFMUON74_28140, acd_1, NWFMUON74_37710, NWFMUON74_42240, NWFMUON74_43970, NWFMUON74_51040, fadE13; long-chain-acyl-CoA dehydrogenase: NWFMUON74_23450, acd_2.
Step 22: trans-Hex-2-enoyl-CoA <=> (S)-Hydroxyhexanoyl-CoA. (S)-Hydroxyhexanoyl-CoA <=> trans-Hex-2-enoyl-CoA + H2O (R04749, EC 4.2.1.17). Catalysed by enoyl-CoA hydratase: NWFMUON74_19320, NWFMUON74_25360, NWFMUON74_60010; 3-hydroxyacyl-CoA dehydrogenase / enoyl-CoA hydratase / 3-hydroxybutyryl-CoA epimerase: NWFMUON74_02710.
Step 23: (S)-Hydroxyhexanoyl-CoA <=> 3-Oxohexanoyl-CoA. (S)-Hydroxyhexanoyl-CoA + NAD+ <=> 3-Oxohexanoyl-CoA + NADH + H+ (R04748, EC 1.1.1.35). Catalysed by 3-hydroxyacyl-CoA dehydrogenase / enoyl-CoA hydratase / 3-hydroxybutyryl-CoA epimerase: NWFMUON74_02710.
Step 24: 3-Oxohexanoyl-CoA <=> Butanoyl-CoA + Acetyl-CoA. Acetyl-CoA + Butanoyl-CoA <=> CoA + 3-Oxohexanoyl-CoA (R01177, EC 2.3.1.16, 2.3.1.9). Catalysed by acetyl-CoA C-acetyltransferase: NWFMUON74_02700, fadA6, NWFMUON74_05260, ltp3 (NWFMUON74_05300), NWFMUON74_10980, atoB, NWFMUON74_28680, NWFMUON74_33080, NWFMUON74_50880, NWFMUON74_57870, NWFMUON74_59450, fadA2 (NWFMUON74_69180), NWFMUON74_70760; acetyl-CoA acyltransferase: fadA6, NWFMUON74_05260, atoB, NWFMUON74_70760, NWFMUON74_13600, NWFMUON74_28130, NWFMUON74_50860, fadA, NWFMUON74_62440, NWFMUON74_70080.
Step 25: Butanoyl-CoA <=> Crotonoyl-CoA. Butanoyl-CoA + FAD <=> FADH2 + Crotonoyl-CoA (R01175, EC 1.3.3.6, 1.3.8.1, 1.3.8.7). Catalysed by acyl-CoA oxidase: NWFMUON74_42470; butyryl-CoA dehydrogenase: yngJ; acyl-CoA dehydrogenase: NWFMUON74_04500, NWFMUON74_15630, NWFMUON74_28090, NWFMUON74_28140, acd_1, NWFMUON74_37710, NWFMUON74_42240, NWFMUON74_43970, NWFMUON74_51040, fadE13.
Step 26: Crotonoyl-CoA <=> (S)-3-Hydroxybutanoyl-CoA. (S)-3-Hydroxybutanoyl-CoA <=> Crotonoyl-CoA + H2O (R03026, EC 4.2.1.150, 4.2.1.17). Catalysed by enoyl-CoA hydratase: NWFMUON74_19320, NWFMUON74_25360, NWFMUON74_60010; short-chain-enoyl-CoA hydratase: crt (NWFMUON74_09460); 3-hydroxyacyl-CoA dehydrogenase / enoyl-CoA hydratase / 3-hydroxybutyryl-CoA epimerase: NWFMUON74_02710.
Step 27: (S)-3-Hydroxybutanoyl-CoA <=> Acetoacetyl-CoA. (S)-3-Hydroxybutanoyl-CoA + NAD+ <=> Acetoacetyl-CoA + NADH + H+ (R01975, EC 1.1.1.35). Catalysed by 3-hydroxyacyl-CoA dehydrogenase / enoyl-CoA hydratase / 3-hydroxybutyryl-CoA epimerase: NWFMUON74_02710.
Step 28: Acetoacetyl-CoA <=> Acetyl-CoA. 2 Acetyl-CoA <=> CoA + Acetoacetyl-CoA (R00238, EC 2.3.1.16, 2.3.1.9). Catalysed by acetyl-CoA C-acetyltransferase: NWFMUON74_02700, fadA6, NWFMUON74_05260, ltp3, NWFMUON74_10980, atoB, NWFMUON74_28680, NWFMUON74_33080, NWFMUON74_50880, NWFMUON74_57870, NWFMUON74_59450, fadA2, NWFMUON74_70760; acetyl-CoA acyltransferase: fadA6, NWFMUON74_05260, atoB, NWFMUON74_70760, NWFMUON74_13600, NWFMUON74_28130, NWFMUON74_50860, fadA, NWFMUON74_62440, NWFMUON74_70080.

## Citrate cycle (TCA cycle, Krebs cycle) (module M00009, complete in this genome)
Step 1: Acetyl-CoA + Oxaloacetate <=> Citrate. Citrate + CoA <=> Acetyl-CoA + H2O + Oxaloacetate (R00351, EC 2.3.3.1, 2.3.3.5). Catalysed by citrate synthase: gltA (NWFMUON74_06600), NWFMUON74_06630; 2-methylcitrate synthase: NWFMUON74_21030.
Step 2: Citrate <=> Isocitrate. Citrate <=> cis-Aconitate + H2O (R01325, EC 4.2.1.3). Catalysed by aconitate hydratase A / 2-methylisocitrate dehydratase: NWFMUON74_35820. Then: Isocitrate <=> cis-Aconitate + H2O (R01900, EC 4.2.1.3). Catalysed by aconitate hydratase A / 2-methylisocitrate dehydratase: NWFMUON74_35820. Alternatively: Citrate <=> Isocitrate (R01324, EC 4.2.1.3). Catalysed by aconitate hydratase A / 2-methylisocitrate dehydratase: NWFMUON74_35820.
Step 3: Isocitrate <=> 2-Oxoglutarate. Isocitrate + NADP+ <=> Oxalosuccinate + NADPH + H+ (R01899, EC 1.1.1.42). Catalysed by isocitrate dehydrogenase: icd (NWFMUON74_62470). Then: Oxalosuccinate <=> 2-Oxoglutarate + CO2 (R00268, EC 1.1.1.42). Catalysed by isocitrate dehydrogenase: icd. Alternatively: Isocitrate + NADP+ <=> 2-Oxoglutarate + CO2 + NADPH + H+ (R00267, EC 1.1.1.42). Catalysed by isocitrate dehydrogenase: icd.
Step 4: 2-Oxoglutarate + Enzyme N6-(lipoyl)lysine => [Dihydrolipoyllysine-residue succinyltransferase] S-succinyldihydrolipoyllysine. 2-Oxoglutarate + Thiamin diphosphate <=> 3-Carboxy-1-hydroxypropyl-ThPP + CO2 (R00621, EC 1.2.4.2). Catalysed by multifunctional 2-oxoglutarate metabolism enzyme: NWFMUON74_12780. Then: 3-Carboxy-1-hydroxypropyl-ThPP + Enzyme N6-(lipoyl)lysine <=> [Dihydrolipoyllysine-residue succinyltransferase] S-succinyldihydrolipoyllysine + Thiamin diphosphate (R03316, EC 1.2.4.2). Catalysed by multifunctional 2-oxoglutarate metabolism enzyme: NWFMUON74_12780. Alternatively: 2-Oxoglutarate + Enzyme N6-(lipoyl)lysine <=> [Dihydrolipoyllysine-residue succinyltransferase] S-succinyldihydrolipoyllysine + CO2 (R01700, EC 1.2.4.2). Catalysed by multifunctional 2-oxoglutarate metabolism enzyme: NWFMUON74_12780.
Step 5: [Dihydrolipoyllysine-residue succinyltransferase] S-succinyldihydrolipoyllysine => Succinyl-CoA + Enzyme N6-(dihydrolipoyl)lysine. Succinyl-CoA + Enzyme N6-(dihydrolipoyl)lysine <=> CoA + [Dihydrolipoyllysine-residue succinyltransferase] S-succinyldihydrolipoyllysine (R02570, EC 2.3.1.61). Catalysed by multifunctional 2-oxoglutarate metabolism enzyme: NWFMUON74_12780.
Step 6: Enzyme N6-(dihydrolipoyl)lysine <=> Enzyme N6-(lipoyl)lysine. Enzyme N6-(dihydrolipoyl)lysine + NAD+ <=> Enzyme N6-(lipoyl)lysine + NADH + H+ (R07618, EC 1.8.1.4). Catalysed by dihydrolipoyl dehydrogenase: NWFMUON74_52540, NWFMUON74_66880.
  Alternative to steps 4-5: 2-Oxoglutarate <=> Succinyl-CoA. 2 Reduced ferredoxin + Succinyl-CoA + CO2 + 2 H+ <=> 2 Oxidized ferredoxin + 2-Oxoglutarate + CoA (R01197, EC 1.2.7.11, 1.2.7.3). Catalysed by 2-oxoglutarate/2-oxoacid ferredoxin oxidoreductase subunit alpha: NWFMUON74_29860; 2-oxoglutarate/2-oxoacid ferredoxin oxidoreductase subunit beta: NWFMUON74_29870.
Step 7: Succinyl-CoA <=> Succinate. ATP + Succinate + CoA <=> ADP + Orthophosphate + Succinyl-CoA (R00405, EC 6.2.1.5). Catalysed by succinyl-CoA synthetase alpha subunit: sucD (NWFMUON74_63650); succinyl-CoA synthetase beta subunit: sucC (NWFMUON74_63660).
Step 8: Succinate <=> Fumarate. Quinone + Succinate <=> Hydroquinone + Fumarate (R02164, EC 1.3.5.1). Catalysed by succinate dehydrogenase flavoprotein subunit: sdhA (NWFMUON74_62070), NWFMUON74_70780; succinate dehydrogenase iron-sulfur subunit: NWFMUON74_62080, sdhB (NWFMUON74_70790); succinate dehydrogenase cytochrome b subunit: sdhC (NWFMUON74_62050); succinate dehydrogenase membrane anchor subunit: sdhD (NWFMUON74_62060).
Step 9: Fumarate <=> (S)-Malate. (S)-Malate <=> Fumarate + H2O (R01082, EC 4.2.1.2). Catalysed by fumarate hydratase, class I: NWFMUON74_31540; fumarate hydratase, class II: fumC (NWFMUON74_11360).
Step 10: (S)-Malate <=> Oxaloacetate. (S)-Malate + Quinone <=> Oxaloacetate + Hydroquinone (R00361, EC 1.1.5.4). Catalysed by malate dehydrogenase (quinone): mqo (NWFMUON74_22310).

## Meromycolic acid biosynthesis, initiation and elongation FAS II (KasA) (module M00885, complete in this genome)
Step 1: Acetyl-CoA <=> Malonyl-CoA. ATP + Acetyl-CoA + HCO3- <=> ADP + Orthophosphate + Malonyl-CoA (R00742, EC 6.4.1.2). Catalysed by acetyl-CoA/propionyl-CoA/long-chain acyl-CoA carboxylase, biotin carboxylase, biotin carboxyl carrier protein: NWFMUON74_60540; acetyl-CoA/propionyl-CoA carboxylase carboxyl transferase subunit: NWFMUON74_51910.
Step 2: Malonyl-CoA + Acyl-carrier protein <=> Malonyl-[acyl-carrier protein]. Malonyl-CoA + Acyl-carrier protein <=> CoA + Malonyl-[acyl-carrier protein] (R01626, EC 2.3.1.39, 2.3.1.-). Catalysed by [acyl-carrier-protein] S-malonyltransferase: fabD (NWFMUON74_36770), NWFMUON74_45800, NWFMUON74_51880; fatty acid synthase, bacteria type: NWFMUON74_56920.
Step 3: Long-chain acyl-CoA + Malonyl-[acyl-carrier protein] => Long-chain 3-oxoacyl-[acyl-carrier protein]. Long-chain acyl-CoA + Malonyl-[acyl-carrier protein] <=> Long-chain 3-oxoacyl-[acyl-carrier protein] + CoA + CO2 (R13257, EC 2.3.1.301). Catalysed by mycobacterial beta-ketoacyl-[acyl-carrier protein] synthase III: fabH1 (NWFMUON74_49000), fabH_2 (NWFMUON74_67100), fabH_3 (NWFMUON74_68100).
Step 4: From the product of step 2: Long-chain acyl-[acyl-carrier protein] + Malonyl-[acyl-carrier protein] => Long-chain 3-oxoacyl-[acyl-carrier protein]. Long-chain acyl-[acyl-carrier protein] + Malonyl-[acyl-carrier protein] <=> Long-chain 3-oxoacyl-[acyl-carrier protein] + CO2 + Acyl-carrier protein (R13258, EC 2.3.1.293). Catalysed by meromycolic acid 3-oxoacyl-[acyl-carrier protein] synthase I: NWFMUON74_33840, NWFMUON74_34890, NWFMUON74_51900, NWFMUON74_58450.
Step 5: Long-chain 3-oxoacyl-[acyl-carrier protein] => Long-chain (3R)-3-hydroxyacyl-[acyl-carrier protein]. Long-chain (3R)-3-hydroxyacyl-[acyl-carrier protein] + NADP+ <=> Long-chain 3-oxoacyl-[acyl-carrier protein] + NADPH + H+ (R13259, EC 1.1.1.-). Catalysed by meromycolic acid 3-oxoacyl-[acyl-carrier protein] reductase: NWFMUON74_35760.
Step 6: Long-chain (3R)-3-hydroxyacyl-[acyl-carrier protein] => Long-chain trans-2-enoyl-[acyl-carrier protein]. Long-chain (3R)-3-hydroxyacyl-[acyl-carrier protein] <=> Long-chain trans-2-enoyl-[acyl-carrier protein] + H2O (R13260, EC 4.2.1.-). Catalysed by meromycolic acid (3R)-3-hydroxyacyl-[acyl-carrier protein] dehydratase HadAB: NWFMUON74_65160.
Step 7: Long-chain trans-2-enoyl-[acyl-carrier protein] => Long-chain acyl-[acyl-carrier protein]. Long-chain acyl-[acyl-carrier protein] + NAD+ <=> Long-chain trans-2-enoyl-[acyl-carrier protein] + NADH + H+ (R13261, EC 1.3.1.118). Catalysed by meromycolic acid enoyl-[acyl-carrier protein] reductase: NWFMUON74_35750.
Step 8: From the product of step 2: Very-long-chain acyl-[acyl-carrier protein] + Malonyl-[acyl-carrier protein] => Very-long-chain 3-oxoacyl-[acyl-carrier protein]. Very-long-chain acyl-[acyl-carrier protein] + Malonyl-[acyl-carrier protein] <=> Very-long-chain 3-oxoacyl-[acyl-carrier protein] + CO2 + Acyl-carrier protein (R13262, EC 2.3.1.293). Catalysed by meromycolic acid 3-oxoacyl-[acyl-carrier protein] synthase I: NWFMUON74_33840, NWFMUON74_34890, NWFMUON74_51900, NWFMUON74_58450.
Step 9: Very-long-chain 3-oxoacyl-[acyl-carrier protein] => Very-long-chain (3R)-3-hydroxyacyl-[acyl-carrier protein]. Very-long-chain (3R)-3-hydroxyacyl-[acyl-carrier protein] + NADP+ <=> Very-long-chain 3-oxoacyl-[acyl-carrier protein] + NADPH + H+ (R13263, EC 1.1.1.-). Catalysed by meromycolic acid 3-oxoacyl-[acyl-carrier protein] reductase: NWFMUON74_35760.
Step 10: Very-long-chain (3R)-3-hydroxyacyl-[acyl-carrier protein] => Very-long-chain trans-2-enoyl-[acyl-carrier protein]. Very-long-chain (3R)-3-hydroxyacyl-[acyl-carrier protein] <=> Very-long-chain trans-2-enoyl-[acyl-carrier protein] + H2O (R13264, EC 4.2.1.-). Catalysed by meromycolic acid (3R)-3-hydroxyacyl-[acyl-carrier protein] dehydratase HadAB: NWFMUON74_65160.
Step 11: Very-long-chain trans-2-enoyl-[acyl-carrier protein] => Very-long-chain acyl-[acyl-carrier protein]. Very-long-chain acyl-[acyl-carrier protein] + NAD+ <=> Very-long-chain trans-2-enoyl-[acyl-carrier protein] + NADH + H+ (R13265, EC 1.3.1.118). Catalysed by meromycolic acid enoyl-[acyl-carrier protein] reductase: NWFMUON74_35750.
Step 12: From the product of step 2: Ultra-long-chain mono-unsaturated acyl-[acyl-carrier protein] + Malonyl-[acyl-carrier protein] <=> Ultra-long-chain mono-unsaturated 3-oxo-fatty acyl-[acyl-carrier protein]. Ultra-long-chain mono-unsaturated acyl-[acyl-carrier protein] + Malonyl-[acyl-carrier protein] <=> Ultra-long-chain mono-unsaturated 3-oxo-fatty acyl-[acyl-carrier protein] + CO2 + Acyl-carrier protein (R13266, EC 2.3.1.293). Catalysed by meromycolic acid 3-oxoacyl-[acyl-carrier protein] synthase I: NWFMUON74_33840, NWFMUON74_34890, NWFMUON74_51900, NWFMUON74_58450.
Step 13: Ultra-long-chain mono-unsaturated 3-oxo-fatty acyl-[acyl-carrier protein] <=> Ultra-long-chain mono-unsaturated (3R)-3-hydroxyacyl-[acyl-carrier protein]. Ultra-long-chain mono-unsaturated (3R)-3-hydroxyacyl-[acyl-carrier protein] + NADP+ <=> Ultra-long-chain mono-unsaturated 3-oxo-fatty acyl-[acyl-carrier protein] + NADPH + H+ (R13267, EC 1.1.1.-). Catalysed by meromycolic acid 3-oxoacyl-[acyl-carrier protein] reductase: NWFMUON74_35760.
Step 14: Ultra-long-chain mono-unsaturated (3R)-3-hydroxyacyl-[acyl-carrier protein] <=> Ultra-long-chain mono-unsaturated trans-2-enoyl-[acyl-carrier protein]. Ultra-long-chain mono-unsaturated (3R)-3-hydroxyacyl-[acyl-carrier protein] <=> Ultra-long-chain mono-unsaturated trans-2-enoyl-[acyl-carrier protein] + H2O (R13268, EC 4.2.1.-). Catalysed by meromycolic acid (3R)-3-hydroxyacyl-[acyl-carrier protein] dehydratase HadAB: NWFMUON74_65160.
Step 15: Ultra-long-chain mono-unsaturated trans-2-enoyl-[acyl-carrier protein] <=> Ultra-long-chain mono-unsaturated acyl-[acyl-carrier protein]. Ultra-long-chain mono-unsaturated acyl-[acyl-carrier protein] + NAD+ <=> Ultra-long-chain mono-unsaturated trans-2-enoyl-[acyl-carrier protein] + NADH + H+ (R13269, EC 1.3.1.118). Catalysed by meromycolic acid enoyl-[acyl-carrier protein] reductase: NWFMUON74_35750.

## Tetrahydrofolate biosynthesis, GTP => THF (module M00126, complete in this genome)
Step 1: GTP <=> Formamidopyrimidine nucleoside triphosphate. GTP + H2O <=> Formamidopyrimidine nucleoside triphosphate (R00428, EC 3.5.4.16). Catalysed by GTP cyclohydrolase IA: folE (NWFMUON74_04190).
